Cardiolipin Biosynthesis CL(22:6(4Z,7Z,10Z,13Z,16Z,19Z)/20:5(5Z,8Z,11Z,14Z,17Z)/16:0/20:3(11Z,14Z,17Z)) (SMP0338569)

Organism: Mus musculus
Category: Metabolite Pathway / Metabolic

Summary
Cardiolipin (CL) is an important component of the inner mitochondrial membrane where it constitutes about 20% of the total lipid composition. It is essential for the optimal function of numerous enzymes that are involved in mitochondrial energy metabolism (Wikipedia). Cardiolipin biosynthesis occurs mainly in the mitochondria, but there also exists an alternative synthesis route for CDP-diacylglycerol that takes place in the endoplasmic reticulum. This second route may supplement this pathway. All membrane-localized enzymes are coloured dark green in the image. First, dihydroxyacetone phosphate (or glycerone phosphate) from glycolysis is used by the cytosolic enzyme glycerol-3-phosphate dehydrogenase [NAD(+)] to synthesize sn-glycerol 3-phosphate. Second, the mitochondrial outer membrane enzyme glycerol-3-phosphate acyltransferase esterifies an acyl-group to the sn-1 position of sn-glycerol 3-phosphate to form 1-acyl-sn-glycerol 3-phosphate (lysophosphatidic acid or LPA). Third, the enzyme 1-acyl-sn-glycerol-3-phosphate acyltransferase converts LPA into phosphatidic acid (PA or 1,2-diacyl-sn-glycerol 3-phosphate) by esterifying an acyl-group to the sn-2 position of the glycerol backbone. PA is then transferred to the inner mitochondrial membrane to continue cardiolipin synthesis. Fourth, magnesium-dependent phosphatidate cytidylyltransferase catalyzes the conversion of PA into CDP-diacylglycerol. Fifth, CDP-diacylglycerol--glycerol-3-phosphate 3-phosphatidyltransferase synthesizes phosphatidylglycerophosphate (PGP). Sixth, phosphatidylglycerophosphatase and protein-tyrosine phosphatase dephosphorylates PGP to form phosphatidylglycerol (PG). Last, cardiolipin synthase catalyzes the synthesis of cardiolipin by transferring a phosphatidyl group from a second CDP-diacylglycerol to PG. It requires a divalent metal cation cofactor.

Reactions among these elements
1. Dihydroxyacetone phosphate + NADH => Glycerol 3-phosphate + NAD; catalysed by Glycerol-3-phosphate dehydrogenase [NAD(+)], cytoplasmic (Gpd1)
2. Docosahexaenoyl-CoA + Glycerol 3-phosphate => Coenzyme A + LysoPA(22:6(4Z,7Z,10Z,13Z,16Z,19Z)/0:0); catalysed by Glycerol-3-phosphate acyltransferase (Gpam)

Proteins
Glycerol-3-phosphate dehydrogenase [NAD(+)], cytoplasmic (Gpd1, P13707); Glycerol-3-phosphate dehydrogenase [NAD(+)], cytoplasmic (Gpd1, Q5DTS5); 1-Acyl-sn-glycerol-3-phosphate acyltransferase epsilon (Agpat5, Q9D1E8); 1-acyl-sn-glycerol-3-phosphate acyltransferase epsilon (Agpat5, Q8CGN6); Phosphatidate cytidylyltransferase 2 (Cds2, Q99L43); Phosphatidate cytidylyltransferase 2 (Cds2, Q6NSU1); CDP-diacylglycerol--glycerol-3-phosphate 3-phosphatidyltransferase, mitochondrial (Pgs1, Q8BHF7); CDP-diacylglycerol--glycerol-3-phosphate 3-phosphatidyltransferase, mitochondrial (Pgs1, Q8R4R7); Phosphatidylglycerophosphatase and protein-tyrosine phosphatase 1 (Ptpmt1, Q66GT5); Phosphatidylglycerophosphatase and protein-tyrosine phosphatase 1 (Ptpmt1, Q9D622); Glycerol-3-phosphate acyltransferase; Cardiolipin synthase

Genes in the diagram
Gpam, Crls1

Metabolites
Coenzyme A; Cytidine monophosphate; Cytidine triphosphate; Dihydroxyacetone phosphate; Docosahexaenoyl-CoA; Eicosapentaenoyl-CoA; Glycerol 3-phosphate; Hydrogen Ion; LysoPA(22:6(4Z,7Z,10Z,13Z,16Z,19Z)/0:0); NAD; NADH; PA(22:6(4Z,7Z,10Z,13Z,16Z,19Z)/20:5(5Z,8Z,11Z,14Z,17Z)); PG(16:0/16:0); Phosphate; Pyrophosphate; Water

References
PMID 3027100, PMID 3755721, PMID 3015943, PMID 1721057, PMID 16682971, PMID 16141072